A KEGG organism pathway
Organism: Alicyclobacillus acidocaldarius subsp. acidocaldarius DSM 446 (Prokaryotes > Bacteria > Bacilli > Alicyclobacillus) (part 2 of 2)
Derived from the reference map by orthology, which does not show that the pathway is active here.

[Further reactions]
  D-Fructose 6-phosphate <=> D-Fructose 1,6-bisphosphate. ATP + D-Fructose 6-phosphate <=> ADP + D-Fructose 1,6-bisphosphate (R00756, EC 2.7.1.11). Catalysed by 6-phosphofructokinase 1: Aaci_2135.
  Thiosulfate <=> Tetrathionate. 2 Thiosulfate + Decylubiquinone <=> Tetrathionate + Decylubiquinol (R07177, EC 1.8.5.2). Catalysed by thiosulfate dehydrogenase (quinone) large subunit: Aaci_0229.
  Acetaldehyde <=> Acetate. Acetaldehyde + NAD+ + H2O <=> Acetate + NADH + H+ (R00710, EC 1.2.1.3). Catalysed by aldehyde dehydrogenase (NAD+): Aaci_0152, Aaci_0749, Aaci_1057, Aaci_2504.
  Glycolate <=> Glyoxylate. Glycolate + NADP+ <=> Glyoxylate + NADPH + H+ (R00465, EC 1.1.1.79). Catalysed by glyoxylate/hydroxypyruvate/2-ketogluconate reductase: Aaci_2150; glyoxylate/succinic semialdehyde reductase: Aaci_1877.
  Glycolate <=> Glyoxylate. Glycolate + Oxygen <=> Glyoxylate + Hydrogen peroxide (R00475, EC 1.1.3.15). Catalysed by glycolate dehydrogenase FAD-linked subunit: Aaci_2532; glycolate dehydrogenase FAD-binding subunit: Aaci_2534; glycolate dehydrogenase iron-sulfur subunit: Aaci_2533.
  Glycolate <=> Glyoxylate. Glycolate + Acceptor <=> Glyoxylate + Reduced acceptor (R00476, EC 1.1.99.14). Catalysed by glycolate dehydrogenase FAD-linked subunit: Aaci_2532; glycolate dehydrogenase FAD-binding subunit: Aaci_2534; glycolate dehydrogenase iron-sulfur subunit: Aaci_2533.
  (S)-Malate <=> Glyoxylate. (S)-Malate + CoA <=> Acetyl-CoA + H2O + Glyoxylate (R00472, EC 2.3.3.9). Catalysed by malate synthase: Aaci_2530.
  Pyruvate <=> Phosphoenolpyruvate. ATP + Pyruvate <=> ADP + Phosphoenolpyruvate (R00200, EC 2.7.1.40). Catalysed by pyruvate kinase: Aaci_2352.
  Pyruvate <=> Acetyl-CoA. Pyruvate + CoA + NAD+ <=> Acetyl-CoA + CO2 + NADH + H+ (R00209, EC 1.2.1.104). Catalysed by pyruvate dehydrogenase E1 component subunit alpha: Aaci_0457, Aaci_0902; pyruvate dehydrogenase E1 component subunit beta: Aaci_0456, Aaci_0903; dihydrolipoyl dehydrogenase: Aaci_0454; pyruvate dehydrogenase E2 component (dihydrolipoyllysine-residue acetyltransferase): Aaci_0455.
  Succinate semialdehyde <=> Succinate. Succinate semialdehyde + NAD+ + H2O <=> Succinate + NADH + H+ (R00713, EC 1.2.1.16). Catalysed by succinate-semialdehyde dehydrogenase / glutarate-semialdehyde dehydrogenase: Aaci_0814.
  Succinate semialdehyde <=> Succinate. Succinate semialdehyde + NADP+ + H2O <=> Succinate + NADPH + H+ (R00714, EC 1.2.1.16, 1.2.1.79). Catalysed by succinate-semialdehyde dehydrogenase / glutarate-semialdehyde dehydrogenase: Aaci_0814.
  (S)-3-Hydroxybutanoyl-CoA <=> Acetoacetyl-CoA. (S)-3-Hydroxybutanoyl-CoA + NADP+ <=> Acetoacetyl-CoA + NADPH + H+ (R01976, EC 1.1.1.157). Catalysed by 3-hydroxybutyryl-CoA dehydrogenase: Aaci_1250, Aaci_2065.
  Adipyl-CoA <=> 5-Carboxy-2-pentenoyl-CoA. Adipyl-CoA + FAD <=> 5-Carboxy-2-pentenoyl-CoA + FADH2 (R06943, EC 1.3.99.-). Catalysed by acyl-CoA dehydrogenase: Aaci_0155.
  L-Glutamate <=> L-Glutamine. 2 L-Glutamate + NADP+ <=> L-Glutamine + 2-Oxoglutarate + NADPH + H+ (R00114, EC 1.4.1.13). Catalysed by glutamate synthase (NADPH) large chain: Aaci_1226.
  L-Glutamate <=> 2-Oxoglutarate. L-Glutamate + NAD+ + H2O <=> 2-Oxoglutarate + Ammonia + NADH + H+ (R00243, EC 1.4.1.2). Catalysed by glutamate dehydrogenase: Aaci_1313, Aaci_1711.
  2-Oxoglutarate <=> Succinyl-CoA. 2-Oxoglutarate + CoA + NAD+ <=> Succinyl-CoA + CO2 + NADH + H+ (R08549, EC 1.2.1.105). Catalysed by 2-oxoglutarate dehydrogenase E1 component: Aaci_2144; dihydrolipoyl dehydrogenase: Aaci_0454; 2-oxoglutarate dehydrogenase E2 component (dihydrolipoamide succinyltransferase): Aaci_2143.
  4-Aminobutanoate <=> Succinate semialdehyde. 4-Aminobutanoate + 2-Oxoglutarate <=> Succinate semialdehyde + L-Glutamate (R01648, EC 2.6.1.19). Catalysed by 4-aminobutyrate aminotransferase: Aaci_0315; 4-aminobutyrate aminotransferase / (S)-3-amino-2-methylpropionate transaminase / 5-aminovalerate transaminase: Aaci_2081.
  L-Glutamate <=> L-Glutamyl-tRNA(Glu). tRNA(Glu) + L-Glutamate + ATP <=> L-Glutamyl-tRNA(Glu) + Diphosphate + AMP (R05578, EC 6.1.1.17). Catalysed by glutamyl-tRNA synthetase: Aaci_0867.
  L-Glutamyl-tRNA(Glu) <=> (S)-4-Amino-5-oxopentanoate. L-Glutamyl-tRNA(Glu) + NADPH + H+ <=> (S)-4-Amino-5-oxopentanoate + tRNA(Glu) + NADP+ (R04109, EC 1.2.1.70). Catalysed by glutamyl-tRNA reductase: Aaci_1840.
  (S)-4-Amino-5-oxopentanoate <=> 5-Aminolevulinate. 5-Aminolevulinate <=> (S)-4-Amino-5-oxopentanoate (R02272, EC 5.4.3.8). Catalysed by glutamate-1-semialdehyde 2,1-aminomutase: Aaci_1835, Aaci_2040.
  5-Aminolevulinate <=> Porphobilinogen. 2 5-Aminolevulinate <=> Porphobilinogen + 2 H2O (R00036, EC 4.2.1.24). Catalysed by porphobilinogen synthase: Aaci_1836.
  Porphobilinogen <=> Hydroxymethylbilane. 4 Porphobilinogen + H2O <=> Hydroxymethylbilane + 4 Ammonia (R00084, EC 2.5.1.61). Catalysed by hydroxymethylbilane synthase: Aaci_1838.
  Hydroxymethylbilane <=> Uroporphyrinogen III. Hydroxymethylbilane <=> Uroporphyrinogen III + H2O (R03165, EC 4.2.1.75). Catalysed by uroporphyrinogen-III synthase: Aaci_1837; uroporphyrinogen III methyltransferase / synthase: Aaci_2422.
  Uroporphyrinogen III <=> Precorrin 2. 2 S-Adenosyl-L-methionine + Uroporphyrinogen III <=> 2 S-Adenosyl-L-homocysteine + Precorrin 2 (R03194, EC 2.1.1.107). Catalysed by uroporphyrinogen III methyltransferase / synthase: Aaci_2422.
  Isocitrate <=> Glyoxylate. Isocitrate <=> Succinate + Glyoxylate (R00479, EC 4.1.3.1). Catalysed by isocitrate/methylisocitrate lyase: Aaci_0028.
  Isocitrate <=> 2-Oxoglutarate. Isocitrate + NAD+ <=> 2-Oxoglutarate + CO2 + NADH + H+ (R00709, EC 1.1.1.41). Catalysed by isocitrate dehydrogenase (NAD+): Aaci_0450.
  3-Phospho-D-glycerate <=> 3-Phosphonooxypyruvate. 3-Phospho-D-glycerate + NAD+ <=> 3-Phosphonooxypyruvate + NADH + H+ (R01513, EC 1.1.1.95). Catalysed by D-3-phosphoglycerate dehydrogenase / 2-oxoglutarate reductase: Aaci_1231.
  Glycerone phosphate <=> Methylglyoxal. Glycerone phosphate <=> Methylglyoxal + Orthophosphate (R01016, EC 4.2.3.3). Catalysed by methylglyoxal synthase: Aaci_2805.
  D-Ribose 5-phosphate <=> 5-Phospho-alpha-D-ribose 1-diphosphate. ATP + D-Ribose 5-phosphate <=> AMP + 5-Phospho-alpha-D-ribose 1-diphosphate (R01049, EC 2.7.6.1). Catalysed by ribose-phosphate pyrophosphokinase: Aaci_0179.
  Glutaryl-CoA <=> Glutaconyl-1-CoA. Glutaryl-CoA + Acceptor <=> Glutaconyl-1-CoA + Reduced acceptor (R05579, EC 1.3.99.32). Catalysed by glutaryl-CoA dehydrogenase (non-decarboxylating): Aaci_1850.
  D-Lysine <=> 6-Amino-2-oxohexanoate. D-Lysine + 2-Oxo acid <=> 6-Amino-2-oxohexanoate + D-Amino acid (R02851, EC 2.6.1.21). Catalysed by D-alanine transaminase: Aaci_1015.
  L-Serine <=> O-Acetyl-L-serine. L-Serine + Acetyl-CoA <=> O-Acetyl-L-serine + CoA (R00586, EC 2.3.1.30). Catalysed by serine O-acetyltransferase: Aaci_2376.
  Hydrogen sulfide + O-Acetyl-L-serine <=> Acetate + L-Cysteine. O-Acetyl-L-serine + Hydrogen sulfide <=> L-Cysteine + Acetate (R00897, EC 2.5.1.47). Catalysed by cysteine synthase: Aaci_2362.
  L-Serine <=> 5,10-Methylenetetrahydromethanopterin. L-Serine + 5,6,7,8-Tetrahydromethanopterin <=> 5,10-Methylenetetrahydromethanopterin + Glycine + H2O (R09099, EC 2.1.2.1). Catalysed by glycine hydroxymethyltransferase: Aaci_2768.
  2-Phospho-D-glycerate <=> 3-Phospho-D-glycerate (R01518, EC 5.4.2.12). Catalysed by 2,3-bisphosphoglycerate-independent phosphoglycerate mutase: Aaci_0743.
  alpha-D-Glucose 6-phosphate <=> beta-D-Fructose 6-phosphate (R02740, EC 5.3.1.9). Catalysed by glucose-6-phosphate isomerase: Aaci_0085.
  Formate <=> CO2. Formate + NAD+ <=> H+ + CO2 + NADH (R00519, EC 1.17.1.9). Catalysed by formate dehydrogenase major subunit: Aaci_0843, Aaci_1925.
  4-Hydroxybenzoate <=> 3,4-Dihydroxybenzoate. 4-Hydroxybenzoate + Oxygen + NADPH + H+ <=> 3,4-Dihydroxybenzoate + NADP+ + H2O (R01298, EC 1.14.13.2). Catalysed by p-hydroxybenzoate 3-monooxygenase: Aaci_1625.
  D-Gluconic acid <=> 6-Phospho-D-gluconate. ATP + D-Gluconic acid <=> ADP + 6-Phospho-D-gluconate (R01737, EC 2.7.1.12). Catalysed by gluconokinase: Aaci_2812.
  D-Gluconic acid <=> 2-Keto-D-gluconic acid. D-Gluconic acid + NADP+ <=> 2-Keto-D-gluconic acid + NADPH + H+ (R01739, EC 1.1.1.215). Catalysed by glyoxylate/hydroxypyruvate/2-ketogluconate reductase: Aaci_2150.
  L-Aspartate 4-semialdehyde <=> (2S,4S)-4-Hydroxy-2,3,4,5-tetrahydrodipicolinate. L-Aspartate 4-semialdehyde + Pyruvate <=> (2S,4S)-4-Hydroxy-2,3,4,5-tetrahydrodipicolinate + H2O (R10147, EC 4.3.3.7). Catalysed by 4-hydroxy-tetrahydrodipicolinate synthase: Aaci_0341, Aaci_1450.
  3-Hydroxypimeloyl-CoA <=> 3-Oxopimeloyl-CoA. 3-Hydroxypimeloyl-CoA + NAD+ <=> 3-Oxopimeloyl-CoA + NADH + H+ (R05305, EC 1.1.1.35). Catalysed by 3-hydroxyacyl-CoA dehydrogenase: Aaci_1594.
  3-Oxopimeloyl-CoA <=> Glutaryl-CoA. 3-Oxopimeloyl-CoA + CoA <=> Glutaryl-CoA + Acetyl-CoA (R05586, EC 2.3.1.16). Catalysed by acetyl-CoA acyltransferase: Aaci_0147, Aaci_1457, Aaci_1595.
  Ammonia <=> L-Glutamine. ATP + L-Glutamate + Ammonia <=> ADP + Orthophosphate + L-Glutamine (R00253, EC 6.3.1.2). Catalysed by glutamine synthetase: Aaci_1573, Aaci_1628, Aaci_2467.
  Acrylic acid <=> Acrylamide. Acrylic acid + Ammonia <=> Acrylamide + H2O (R05551, EC 3.5.1.4). Catalysed by amidase: Aaci_0228, Aaci_0774, Aaci_0894, Aaci_2307.
  3'-Phosphoadenylyl sulfate <=> Adenylyl sulfate. 3'-Phosphoadenylyl sulfate + H2O <=> Adenylyl sulfate + Orthophosphate (R00508, EC 3.1.3.7). Catalysed by bifunctional oligoribonuclease and PAP phosphatase NrnA: Aaci_1437.
  O-Succinyl-L-homoserine + Hydrogen sulfide <=> L-Homocysteine + Succinate (R01288, EC 2.5.1.48). Catalysed by cystathionine gamma-synthase: Aaci_0900.
  Hydrogen sulfide <=> Polysulfide. n Hydrogen sulfide + n Quinone <=> Polysulfide + n Hydroquinone (R10152, EC 1.8.5.4). Catalysed by sulfide:quinone oxidoreductase: Aaci_0381.
  Thiosulfate <=> Sulfite. Thiosulfate + Cyanide ion <=> Sulfite + Thiocyanate (R01931, EC 2.8.1.1). Catalysed by thiosulfate/3-mercaptopyruvate sulfurtransferase: Aaci_0952.
  Parapyruvate <=> Pyruvate. Parapyruvate <=> 2 Pyruvate (R00008, EC 4.1.3.17). Catalysed by 4-hydroxy-4-methyl-2-oxoglutarate aldolase: Aaci_1611.
  D-Glucose 1-phosphate <=> UDP-glucose. UTP + D-Glucose 1-phosphate <=> Diphosphate + UDP-glucose (R00289, EC 2.7.7.9). Catalysed by UTP--glucose-1-phosphate uridylyltransferase: Aaci_2073.
  4-Carboxy-4-hydroxy-2-oxoadipate <=> Pyruvate + Oxaloacetate. 4-Carboxy-4-hydroxy-2-oxoadipate <=> Oxaloacetate + Pyruvate (R00350, EC 4.1.3.17). Catalysed by 4-hydroxy-4-methyl-2-oxoglutarate aldolase: Aaci_1611.
  Ethanol <=> Acetaldehyde. Ethanol + NADP+ <=> Acetaldehyde + NADPH + H+ (R00746, EC 1.1.1.2). Catalysed by alcohol dehydrogenase (NADP+): Aaci_2666.
  Ethanol <=> Acetaldehyde. Ethanol + NAD+ <=> Acetaldehyde + NADH + H+ (R00754, EC 1.1.1.1). Catalysed by alcohol dehydrogenase, propanol-preferring: Aaci_0919, Aaci_2394.
  D-Fructose 1-phosphate <=> Glycerone phosphate. D-Fructose 1-phosphate <=> Glycerone phosphate + D-Glyceraldehyde (R02568, EC 4.1.2.13). Catalysed by fructose-bisphosphate aldolase, class I: Aaci_2134.
  alpha-D-Glucose <=> beta-D-Glucose (R01602, EC 5.1.3.3). Catalysed by aldose 1-epimerase: Aaci_2178.
  beta-D-Glucose <=> beta-D-Glucose 6-phosphate. ATP + beta-D-Glucose <=> ADP + beta-D-Glucose 6-phosphate (R01600, EC 2.7.1.2). Catalysed by glucokinase: Aaci_0086.
  alpha-D-Glucose <=> alpha-D-Glucose 6-phosphate. ATP + alpha-D-Glucose <=> ADP + alpha-D-Glucose 6-phosphate (R01786, EC 2.7.1.2). Catalysed by glucokinase: Aaci_0086.
  D-Glucose 1-phosphate <=> alpha-D-Glucose 6-phosphate (R00959, EC 5.4.2.2). Catalysed by phosphoglucomutase: Aaci_2578.
  Butanal <=> Butanoyl-CoA. Butanal + CoA + NAD+ <=> Butanoyl-CoA + NADH + H+ (R01172, EC 1.2.1.10). Catalysed by acetaldehyde dehydrogenase: Aaci_1620.
  5-Deoxy-D-glucuronate <=> 2-Deoxy-5-keto-D-gluconic acid (R08503, EC 5.3.1.30). Catalysed by 5-deoxy-glucuronate isomerase: Aaci_1576.
  L-Homoserine <=> O-Phospho-L-homoserine. ATP + L-Homoserine <=> ADP + O-Phospho-L-homoserine (R01771, EC 2.7.1.39). Catalysed by homoserine kinase: Aaci_1023.
  O-Phospho-L-homoserine <=> L-Threonine. O-Phospho-L-homoserine + H2O <=> L-Threonine + Orthophosphate (R01466, EC 4.2.3.1). Catalysed by threonine synthase: Aaci_1022.
  L-Homoserine <=> L-Aspartate 4-semialdehyde. L-Homoserine + NAD+ <=> L-Aspartate 4-semialdehyde + NADH + H+ (R01773, EC 1.1.1.3). Catalysed by homoserine dehydrogenase: Aaci_0299, Aaci_2233.
  L-Homoserine <=> L-Aspartate 4-semialdehyde. L-Homoserine + NADP+ <=> L-Aspartate 4-semialdehyde + NADPH + H+ (R01775, EC 1.1.1.3). Catalysed by homoserine dehydrogenase: Aaci_0299, Aaci_2233.
  L-Homoserine <=> O-Succinyl-L-homoserine. Succinyl-CoA + L-Homoserine <=> CoA + O-Succinyl-L-homoserine (R01777, EC 2.3.1.46). Catalysed by homoserine O-succinyltransferase/O-acetyltransferase: Aaci_1956.
  L-Rhamnose <=> L-Rhamnulose (R02437, EC 5.3.1.14). Catalysed by L-rhamnose isomerase / sugar isomerase: Aaci_0706.
  L-Rhamnulose <=> L-Rhamnulose 1-phosphate. ATP + L-Rhamnulose <=> ADP + L-Rhamnulose 1-phosphate (R03014, EC 2.7.1.5). Catalysed by rhamnulokinase: Aaci_0704.
  (S)-Lactate <=> Pyruvate. (S)-Lactate + NAD+ <=> Pyruvate + NADH + H+ (R00703, EC 1.1.1.27). Catalysed by L-lactate dehydrogenase: Aaci_0520.
  4-Hydroxyphenylacetate <=> 3,4-Dihydroxyphenylacetate. 4-Hydroxyphenylacetate + Oxygen + NADH + H+ <=> 3,4-Dihydroxyphenylacetate + NAD+ + H2O (R02698, EC 1.14.14.9). Catalysed by 4-hydroxyphenylacetate 3-monooxygenase: Aaci_0339.
  LL-2,6-Diaminoheptanedioate <=> meso-2,6-Diaminoheptanedioate (R02735, EC 5.1.1.7). Catalysed by diaminopimelate epimerase: Aaci_1893.
  meso-2,6-Diaminoheptanedioate <=> L-Lysine. meso-2,6-Diaminoheptanedioate <=> L-Lysine + CO2 (R00451, EC 4.1.1.20). Catalysed by diaminopimelate decarboxylase: Aaci_0732.
  D-Fructose <=> D-Fructose 1-phosphate. Protein N(pi)-phospho-L-histidine + D-Fructose <=> Protein histidine + D-Fructose 1-phosphate (R03232, EC 2.7.1.202). Catalysed by fructose PTS system EIIA component: Aaci_0889; fructose PTS system EIIBC or EIIC component: Aaci_0892.
  3-Hydroxy-3-(4-methylpent-3-en-1-yl)glutaryl-CoA <=> 7-Methyl-3-oxo-6-octenoyl-CoA. 3-Hydroxy-3-(4-methylpent-3-en-1-yl)glutaryl-CoA <=> 7-Methyl-3-oxo-6-octenoyl-CoA + Acetate (R08090, EC 4.1.3.4). Catalysed by hydroxymethylglutaryl-CoA lyase: Aaci_2053.
  7-Methyl-3-oxo-6-octenoyl-CoA <=> 5-Methylhex-4-enoyl-CoA + Acetyl-CoA. 7-Methyl-3-oxo-6-octenoyl-CoA + CoA <=> 5-Methylhex-4-enoyl-CoA + Acetyl-CoA (R08091, EC 2.3.1.16). Catalysed by acetyl-CoA acyltransferase: Aaci_0147, Aaci_1457, Aaci_1595.
  (2E)-5-Methylhexa-2,4-dienoyl-CoA <=> 3-Hydroxy-5-methylhex-4-enoyl-CoA. (2E)-5-Methylhexa-2,4-dienoyl-CoA + H2O <=> 3-Hydroxy-5-methylhex-4-enoyl-CoA (R08093, EC 4.2.1.17). Catalysed by enoyl-CoA hydratase: Aaci_0828.
  3-Hydroxy-5-methylhex-4-enoyl-CoA <=> 5-Methyl-3-oxo-4-hexenoyl-CoA. 3-Hydroxy-5-methylhex-4-enoyl-CoA + NAD+ <=> 5-Methyl-3-oxo-4-hexenoyl-CoA + NADH + H+ (R08094, EC 1.1.1.35). Catalysed by 3-hydroxyacyl-CoA dehydrogenase: Aaci_1250.
  5-Methyl-3-oxo-4-hexenoyl-CoA <=> 3-Methylcrotonyl-CoA. 5-Methyl-3-oxo-4-hexenoyl-CoA + CoA <=> 3-Methylcrotonyl-CoA + Acetyl-CoA (R08095, EC 2.3.1.16). Catalysed by acetyl-CoA acyltransferase: Aaci_0147, Aaci_1457, Aaci_1595.
  O-Phospho-L-serine <=> 3-Phosphonooxypyruvate. O-Phospho-L-serine + 2-Oxoglutarate <=> 3-Phosphonooxypyruvate + L-Glutamate (R04173, EC 2.6.1.52). Catalysed by phosphoserine aminotransferase: Aaci_1232.
  2,3,4,5-Tetrahydrodipicolinate <=> (2S,4S)-4-Hydroxy-2,3,4,5-tetrahydrodipicolinate. 2,3,4,5-Tetrahydrodipicolinate + NAD+ + H2O <=> (2S,4S)-4-Hydroxy-2,3,4,5-tetrahydrodipicolinate + NADH + H+ (R04198, EC 1.17.1.8). Catalysed by 4-hydroxy-tetrahydrodipicolinate reductase: Aaci_1656.
  2,3,4,5-Tetrahydrodipicolinate <=> (2S,4S)-4-Hydroxy-2,3,4,5-tetrahydrodipicolinate. 2,3,4,5-Tetrahydrodipicolinate + NADP+ + H2O <=> (2S,4S)-4-Hydroxy-2,3,4,5-tetrahydrodipicolinate + NADPH + H+ (R04199, EC 1.17.1.8). Catalysed by 4-hydroxy-tetrahydrodipicolinate reductase: Aaci_1656.
  Protoanemonin <=> cis-Acetylacrylate. Protoanemonin + H2O <=> cis-Acetylacrylate (R05510, EC 3.1.1.45). Catalysed by carboxymethylenebutenolidase: Aaci_2579.
  N-Succinyl-LL-2,6-diaminoheptanedioate <=> N-Succinyl-2-L-amino-6-oxoheptanedioate. N-Succinyl-LL-2,6-diaminoheptanedioate + 2-Oxoglutarate <=> N-Succinyl-2-L-amino-6-oxoheptanedioate + L-Glutamate (R04475, EC 2.6.1.17). Catalysed by acetylornithine/N-succinyldiaminopimelate aminotransferase: Aaci_1224.
  cis-4-Carboxymethylenebut-2-en-4-olide <=> 2-Maleylacetate. cis-4-Carboxymethylenebut-2-en-4-olide + H2O <=> 2-Maleylacetate (R03893, EC 3.1.1.45). Catalysed by carboxymethylenebutenolidase: Aaci_2579.
  Chloroacetaldehyde <=> Chloroacetic acid. Chloroacetaldehyde + NAD+ + H2O <=> Chloroacetic acid + NADH + H+ (R05286, EC 1.2.1.3). Catalysed by aldehyde dehydrogenase (NAD+): Aaci_0152, Aaci_0749, Aaci_1057, Aaci_2504.
  Chloroacetic acid <=> Glycolate. Chloroacetic acid + H2O <=> Glycolate + Hydrochloric acid (R05287, EC 3.8.1.2). Catalysed by 2-haloacid dehalogenase: Aaci_1951.
  trans-3-Chloro-2-propene-1-ol <=> trans-3-Chloroallyl aldehyde. trans-3-Chloro-2-propene-1-ol + NAD+ <=> trans-3-Chloroallyl aldehyde + NADH + H+ (R05233, EC 1.1.1.1). Catalysed by alcohol dehydrogenase, propanol-preferring: Aaci_0919, Aaci_2394.
  trans-3-Chloroallyl aldehyde <=> trans-3-Chloroacrylic acid. trans-3-Chloroallyl aldehyde + H2O <=> trans-3-Chloroacrylic acid + 2 H+ (R05237, EC 1.2.1.3). Catalysed by aldehyde dehydrogenase (NAD+): Aaci_0152, Aaci_0749, Aaci_1057, Aaci_2504.
  cis-3-Chloro-2-propene-1-ol <=> cis-3-Chloroallyl aldehyde. cis-3-Chloro-2-propene-1-ol + NAD+ <=> cis-3-Chloroallyl aldehyde + NADH + H+ (R05234, EC 1.1.1.1). Catalysed by alcohol dehydrogenase, propanol-preferring: Aaci_0919, Aaci_2394.
  cis-3-Chloroallyl aldehyde <=> cis-3-Chloroacrylic acid. cis-3-Chloroallyl aldehyde + H2O <=> cis-3-Chloroacrylic acid + 2 H+ (R05238, EC 1.2.1.3). Catalysed by aldehyde dehydrogenase (NAD+): Aaci_0152, Aaci_0749, Aaci_1057, Aaci_2504.
  Benzoylacetyl-CoA <=> Benzoyl-CoA. Benzoylacetyl-CoA + CoA <=> Benzoyl-CoA + Acetyl-CoA (R05506, EC 2.3.1.16). Catalysed by acetyl-CoA acyltransferase: Aaci_0147, Aaci_1457, Aaci_1595.
  Phenylpropanoate <=> cis-3-(Carboxy-ethyl)-3,5-cyclo-hexadiene-1,2-diol. Phenylpropanoate + Oxygen + NADH + H+ <=> cis-3-(Carboxy-ethyl)-3,5-cyclo-hexadiene-1,2-diol + NAD+ (R06782, EC 1.14.12.19). Catalysed by 3-phenylpropionate/trans-cinnamate dioxygenase ferredoxin component: Aaci_0991.
  cis-2-Chloro-4-carboxymethylenebut-2-en-1,4-olide <=> 2-Chloromaleylacetate. cis-2-Chloro-4-carboxymethylenebut-2-en-1,4-olide + H2O <=> 2-Chloromaleylacetate (R05511, EC 3.1.1.45). Catalysed by carboxymethylenebutenolidase: Aaci_2579.
  trans-4-Carboxymethylenebut-2-en-4-olide <=> 2-Maleylacetate. trans-4-Carboxymethylenebut-2-en-4-olide + H2O <=> 2-Maleylacetate (R06838, EC 3.1.1.45). Catalysed by carboxymethylenebutenolidase: Aaci_2579.
  Urea-1-carboxylate <=> CO2. Urea-1-carboxylate + H2O <=> 2 CO2 + 2 Ammonia (R00005, EC 3.5.1.54). Catalysed by allophanate hydrolase: Aaci_0767.
  D-Mannonate <=> 2-Dehydro-3-deoxy-D-gluconate. D-Mannonate <=> 2-Dehydro-3-deoxy-D-gluconate + H2O (R05606, EC 4.2.1.8). Catalysed by mannonate dehydratase: Aaci_2289.
  2,5-Dichloro-carboxymethylenebut-2-en-4-olide <=> 2,5-Dichloro-4-oxohex-2-enedioate. 2,5-Dichloro-carboxymethylenebut-2-en-4-olide + H2O <=> 2,5-Dichloro-4-oxohex-2-enedioate (R06835, EC 3.1.1.45). Catalysed by carboxymethylenebutenolidase: Aaci_2579.
  1-Hydroxymethylnaphthalene <=> 1-Naphthaldehyde. 1-Hydroxymethylnaphthalene + NAD+ <=> 1-Naphthaldehyde + NADH + H+ (R06917, EC 1.1.1.1). Catalysed by alcohol dehydrogenase, propanol-preferring: Aaci_0919, Aaci_2394.
  (2-Naphthyl)methanol <=> 2-Naphthaldehyde. (2-Naphthyl)methanol + NAD+ <=> 2-Naphthaldehyde + NADH + H+ (R06927, EC 1.1.1.1). Catalysed by alcohol dehydrogenase, propanol-preferring: Aaci_0919, Aaci_2394.
  2-Phenylacetamide <=> Phenylacetic acid. 2-Phenylacetamide + H2O <=> Phenylacetic acid + Ammonia (R02540, EC 3.5.1.4). Catalysed by amidase: Aaci_0228, Aaci_0774, Aaci_0894, Aaci_2307.
  Benzamide <=> Benzoate. Benzamide + H2O <=> Benzoate + Ammonia (R05590, EC 3.5.1.4). Catalysed by amidase: Aaci_0228, Aaci_0774, Aaci_0894, Aaci_2307.
  5-Fluoromuconolactone <=> 2-Maleylacetate. 5-Fluoromuconolactone + H2O <=> 2-Maleylacetate + Hydrofluoric acid (R08120, EC 3.1.1.45). Catalysed by carboxymethylenebutenolidase: Aaci_2579.
  4-Fluoromuconolactone <=> 2-Maleylacetate. 4-Fluoromuconolactone + H2O <=> 2-Maleylacetate + Hydrofluoric acid (R08121, EC 3.1.1.45). Catalysed by carboxymethylenebutenolidase: Aaci_2579.
  2,3,5-Trichlorodienelactone <=> 2,3,5-Trichloromaleylacetate. 2,3,5-Trichlorodienelactone + H2O <=> 2,3,5-Trichloromaleylacetate (R09136, EC 3.1.1.45). Catalysed by carboxymethylenebutenolidase: Aaci_2579.
  3-Chloro-2-methyldienelactone <=> 3-Chloro-2-methylmaleylacetate. 3-Chloro-2-methyldienelactone + H2O <=> 3-Chloro-2-methylmaleylacetate (R09220, EC 3.1.1.45). Catalysed by carboxymethylenebutenolidase: Aaci_2579.
  2-Chloro-5-methyl-cis-dienelactone <=> 2-Chloro-5-methylmaleylacetate. 2-Chloro-5-methyl-cis-dienelactone + H2O <=> 2-Chloro-5-methylmaleylacetate (R09222, EC 3.1.1.45). Catalysed by carboxymethylenebutenolidase: Aaci_2579.
  Methanesulfonic acid <=> Sulfite. Methanesulfonic acid + Reduced FMN + Oxygen <=> FMN + Sulfite + H2O + Formaldehyde (R10206, EC 1.14.14.34, 1.14.14.5). Catalysed by FMN reductase: Aaci_2849; alkanesulfonate monooxygenase: Aaci_2847.
  3,24-Dioxocholest-4-en-26-oyl-CoA <=> 3-Oxochol-4-en-24-oyl-CoA. 3,24-Dioxocholest-4-en-26-oyl-CoA + CoA <=> 3-Oxochol-4-en-24-oyl-CoA + Propanoyl-CoA (R13467, EC 2.3.1.16). Catalysed by acetyl-CoA acyltransferase: Aaci_0147, Aaci_1457, Aaci_1595.
  3,22-Dioxochol-4-en-24-oyl-CoA <=> 3-Oxopregnene-20-carboxyl-CoA. 3,22-Dioxochol-4-en-24-oyl-CoA + CoA <=> 3-Oxopregnene-20-carboxyl-CoA + Acetyl-CoA (R13471, EC 2.3.1.16). Catalysed by acetyl-CoA acyltransferase: Aaci_0147, Aaci_1457, Aaci_1595.
  3-[(3aS,4S,5R,7aS)-5-Hydroxy-7a-methyl-1-oxooctahydro-1H-inden-4-yl]-3-oxopropanoyl-CoA <=> (3aS,4S,5R,7aS)-5-Hydroxy-7a-methyl-1-oxooctahydro-1H-indene-4-carboxyl-CoA + Acetyl-CoA. 3-[(3aS,4S,5R,7aS)-5-Hydroxy-7a-methyl-1-oxooctahydro-1H-inden-4-yl]-3-oxopropanoyl-CoA + CoA <=> (3aS,4S,5R,7aS)-5-Hydroxy-7a-methyl-1-oxooctahydro-1H-indene-4-carboxyl-CoA + Acetyl-CoA (R13479, EC 2.3.1.16). Catalysed by acetyl-CoA acyltransferase: Aaci_0147, Aaci_1457, Aaci_1595.
  9-Carboxy-6-methyl-3,7-dioxononanoyl-CoA <=> 7-Carboxy-4-methyl-5-oxoheptanoyl-CoA. 9-Carboxy-6-methyl-3,7-dioxononanoyl-CoA + CoA <=> 7-Carboxy-4-methyl-5-oxoheptanoyl-CoA + Acetyl-CoA (R13483, EC 2.3.1.16). Catalysed by acetyl-CoA acyltransferase: Aaci_0147, Aaci_1457, Aaci_1595.
  Guanidine <=> Carboxyguanidine. ATP + Guanidine + HCO3- <=> ADP + Orthophosphate + Carboxyguanidine (R13626, EC 6.3.4.26). Catalysed by urea/guanidine carboxylase: Aaci_0766.
  Carboxyguanidine <=> Urea-1-carboxylate. Carboxyguanidine + H2O <=> Urea-1-carboxylate + Ammonia (R13628, EC 3.5.1.140). Catalysed by carboxyguanidine deiminase: Aaci_0764; carboxyguanidine deiminase: Aaci_0765.

This pathway is Microbial metabolism in diverse environments - Alicyclobacillus acidocaldarius subsp. acidocaldarius DSM 446.
KEGG pathway aac01120

[Modules complete in this genome]
  Pentose phosphate pathway, non-oxidative phase, fructose-6P => ribose-5P (M00007)
  Assimilatory sulfate reduction, sulfate => H2S (M00176)
  CAM (Crassulacean acid metabolism), dark (M00168)
  Methylcitrate cycle (M00982)
